One subsystem of BU (cumbof/muODE), a genome-scale metabolic model of an organism or community that the file does not name: 3 reactions and 4 genes.

1. precorrin-3B C17-methyltransferase, EC 2.1.1.272
   S-Adenosyl-L-methionine + Cobalt-precorrin 3 <=> S-Adenosyl-homocysteine + Cobalt-precorrin 4  (cytosol)

2. rxn06887, EC 6.3.5.9
   2 H2O + 2 ATP + 2 L-Glutamine + Hydrogenobyrinate => 2 H+ + 2 ADP + 2 Phosphate + 2 L-Glutamate + Hydrogenobyrinate diamide  (cytosol)
   Genes: CP102263_1_2682

3. hydrogenobyrinic-acid-a,c-diamide:cobalt cobalt-ligase (ADP-forming), EC 6.6.1.2
   H2O + ATP + Co2+ + Hydrogenobyrinate diamide <=> 5 H+ + ADP + Phosphate + Cob(II)yrinate diamide  (cytosol)
   Genes: CP102263_1_2671 and (CP102263_1_3036 or CP102263_1_3362)

Subsystem: cob(II)yrinate a,c-diamide biosynthesis II (late cobalt incorporation)